. (ModelSEED/MicrobiomeNotebooks): Fructose and mannose metabolism
Organism: Bacteroides finegoldii DSM 17565
15 reactions and 13 genes.
The model file names no subsystems; reactions are grouped by the subsystem or pathway that their identifiers have in BiGG, VMH, KEGG or MetaCyc, so a group may be only a fragment of its pathway.

1. D-Fructose 1-phosphate D-glyceraldehyde-3-phosphate-lyase, EC 4.1.2.13
   D-fructose-1-phosphate ⇌ Glycerone-phosphate + D-Glyceraldehyde  (cytosol)
   Genes: DLBDDB_19235

2. L-Fuculose-1-phosphate lactaldehyde-lyase, EC 4.1.2.17
   L-Fuculose1-phosphate ⇌ Glycerone-phosphate + L-Lactaldehyde  (cytosol)
   Genes: DLBDDB_11530

3. L-Rhamnulose-1-phosphate lactaldehyde-lyase, EC 4.1.2.19
   L-Rhamnulose 1-phosphate ⇌ Glycerone-phosphate + L-Lactaldehyde  (cytosol)
   Genes: DLBDDB_00975

4. GDP-L-fucose:NADP+ 4-oxidoreductase (3,5-epimerizing), EC 1.1.1.271
   NADP + GDP-L-fucose ⇌ NADPH + H+ + GDP-4-dehydro-D-rhamnose  (cytosol)
   Genes: DLBDDB_15475

5. D-Glucitol:NAD+ 2-oxidoreductase, EC 1.1.1.124, 1.1.1.138, 1.1.1.14
   NAD + Sorbitol ⇌ NADH + H+ + D-Fructose  (cytosol)
   Genes: DLBDDB_01590

6. L-fucose aldose-ketose-isomerase, EC 5.3.1.25, 5.3.1.3
   L-Fucose ⇌ L-Fuculose  (cytosol)
   Genes: DLBDDB_11535

7. ATP:L-fuculose 1-phosphotransferase, EC 2.7.1.51
   ATP + L-Fuculose → ADP + H+ + L-Fuculose1-phosphate  (cytosol)
   Genes: DLBDDB_11525

8. L-Rhamnose ketol-isomerase, EC 5.3.1.14
   L-Rhamnose ⇌ L-Rhamnulose  (cytosol)
   Genes: DLBDDB_00985

9. ATP:L-rhamnulose 1-phosphotransferase, EC 2.7.1.5
   ATP + L-Rhamnulose → ADP + H+ + L-Rhamnulose 1-phosphate  (cytosol)
   Genes: DLBDDB_00990 or DLBDDB_11525

10. L-Rhamnose ketol-isomerase, EC 5.3.1.14
   beta-L-Rhamnose ⇌ L-Rhamnulose  (cytosol)
   Genes: DLBDDB_00985

11. L-Rhamnose ketol-isomerase, EC 5.3.1.14
   alpha-L-Rhamnose ⇌ L-Rhamnulose  (cytosol)
   Genes: DLBDDB_00985

12. D-Mannose 6-phosphate 1,6-phosphomutase, EC 5.4.2.8
   D-mannose-6-phosphate ⇌ D-Mannose1-phosphate  (cytosol)
   Genes: DLBDDB_07145

13. GTP:alpha-D-mannose-1-phosphate guanylyltransferase, EC 2.7.7.13
   GTP + D-Mannose1-phosphate → PPi + GDP-mannose  (cytosol)
   Genes: DLBDDB_01980 or DLBDDB_11935

14. GDP-mannose 4,6-hydro-lyase (GDP-4-dehydro-6-deoxy-D-mannose-forming), EC 4.2.1.47
   GDP-mannose → H2O + GDP-4-dehydro-D-rhamnose  (cytosol)
   Genes: DLBDDB_15470

15. GDP:D-mannose-1-phosphate guanylyltransferase, EC 2.7.7.22
   GDP + D-Mannose1-phosphate → Phosphate + GDP-mannose  (cytosol)
   Genes: DLBDDB_01980 or DLBDDB_11935